Transport, Endoplasmic Reticular in an organism or community that the file does not name
Subsystem of Skeletal Muscle ['T3(81448)'] (ACabbia/tissueModels-distance), a genome-scale metabolic model of an organism or community that the file does not name. It holds 64 reactions and 7 genes.
The model file names no subsystems; reactions are grouped by the subsystem or pathway that their identifiers have in BiGG, VMH, KEGG or MetaCyc, so a group may be only a fragment of its pathway.

1. glucuronidated compound transport (5ADTSTSTERONEGLCtr)
   5alpha-Dihydrotestosterone glucuronide [cytoplasm] <-> 5alpha-Dihydrotestosterone glucuronide [endoplasmic reticulum]

2. 5 alpha dihydrotesterone intracellular transport (5ADTSTSTERONEtr)
   17beta-hydroxy-5alpha-androstan-3-one [endoplasmic reticulum] <-> 17beta-hydroxy-5alpha-androstan-3-one [cytoplasm]

3. cholesterol precursor intracellular transport (7DHCHSTEROLtr)
   cholesta-5,7-dien-3beta-ol [endoplasmic reticulum] <-> cholesta-5,7-dien-3beta-ol [cytoplasm]

4. acetyl-coa transport (ACCOAtr)
   acetyl-CoA(4-) [cytoplasm] <-> acetyl-CoA(4-) [endoplasmic reticulum]
   Genes: HGNC:95

5. glucuronidated compound transport (ER) (ANDRSTRNGLCtr)
   androsterone 3-glucosiduronic acid [cytoplasm] <-> androsterone 3-glucosiduronic acid [endoplasmic reticulum]

6. androsterone intracellular transport (ANDRSTRNtr)
   androsterone [endoplasmic reticulum] <-> androsterone [cytoplasm]

7. intracellular transport (ARACHDtr)
   arachidonate [cytoplasm] <-> arachidonate [endoplasmic reticulum]

8. Asn-X-Ser/Thr transport (from ER to lysosome) (Asn_X_Ser_Thrtr)
   protein-linked asparagine residue (N-glycosylation site) [endoplasmic reticulum] <-> protein-linked asparagine residue (N-glycosylation site) [lysosome]

9. ADP/ATP transporter, endoplasmic reticulum (ATP1ter), EC 2.7.4.6
   ADP(3-) [endoplasmic reticulum] + ATP(4-) [cytoplasm] <-> ADP(3-) [cytoplasm] + ATP(4-) [endoplasmic reticulum]

10. AMP/ATP transporter, endoplasmic reticulum (ATP2ter)
   AMP(2-) [endoplasmic reticulum] + ATP(4-) [cytoplasm] <-> AMP(2-) [cytoplasm] + ATP(4-) [endoplasmic reticulum]

11. ceramide transport protein (CERT1rt)
   N-acylsphingosine [cytoplasm] <-> N-acylsphingosine [endoplasmic reticulum]
   Genes: HGNC:2205

12. ceramide transport protein (CERT2rt)
   D-glucosyl-N-acylsphingosine [cytoplasm] <-> D-glucosyl-N-acylsphingosine [endoplasmic reticulum]
   Genes: HGNC:2205

13. CO2 endoplasmic reticular transport via diffusion (CO2ter)
   CO2 [cytoplasm] <-> CO2 [endoplasmic reticulum]

14. COA transporter, endoplasmic reticulum (COAtr)
   coenzyme A(4-) [cytoplasm] <-> coenzyme A(4-) [endoplasmic reticulum]

15. diacylglycerol ER export (DAG_HSter)
   diglyceride [endoplasmic reticulum] -> diglyceride [cytoplasm]

16. estradiol intracellular transport (ESTRADIOLtr)
   17beta-estradiol [endoplasmic reticulum] <-> 17beta-estradiol [cytoplasm]

17. estrone intracellular transport (ESTRONEtr)
   Estrone cytosol [endoplasmic reticulum] <-> Estrone cytosol [cytoplasm]

18. FADH2 transporter, endoplasmic reticulum (FADH2tru)
   FADH2(2-) [cytoplasm] -> FADH2(2-) [endoplasmic reticulum]

19. FAD transporter, endoplasmic reticulum (FADtru)
   FAD [endoplasmic reticulum] -> FAD [cytoplasm]

20. FOR transporter, endoplasmic reticulum (FORtr)
   formate [cytoplasm] <-> formate [endoplasmic reticulum]

21. glucose 6-phosphate endoplasmic reticular transport via diffusion (G6Pter)
   D-glucopyranose 6-phosphate(2-) [cytoplasm] <-> D-glucopyranose 6-phosphate(2-) [endoplasmic reticulum]
   Genes: HGNC:4061

22. glucosaminyl-acylphosphatidylinositol ER flippase (GACPAILter)
   N-acetyl-D-glucosaminylphosphatidylinositol [cytoplasm] -> N-acetyl-D-glucosaminylphosphatidylinositol [endoplasmic reticulum]

23. glucose transport, endoplasmic reticulum (GLCter)
   D-glucopyranose [cytoplasm] <-> D-glucopyranose [endoplasmic reticulum]

24. glucuronate endoplasmic reticular transport (GLCURter)
   D-glucuronate [cytoplasm] -> D-glucuronate [endoplasmic reticulum]

25. intracellular transport (GLUtr)
   L-glutamate(1-) [cytoplasm] <-> L-glutamate(1-) [endoplasmic reticulum]

26. glutathione transport via diffusion (GTHRDtr)
   glutathionate(1-) [cytoplasm] <-> glutathionate(1-) [endoplasmic reticulum]

27. L-gulonate endoplasmic reticular export (GULNter)
   L-gulonate [endoplasmic reticulum] -> L-gulonate [cytoplasm]

28. H2O endoplasmic reticulum transport (H2Oter)
   H2O [cytoplasm] <-> H2O [endoplasmic reticulum]

29. palmitate ER export (HDCAter)
   palmitate [endoplasmic reticulum] -> palmitate [cytoplasm]

30. H transporter, endoplasmic reticulum (Htr)
   H+ [cytoplasm] <-> H+ [endoplasmic reticulum]

31. leukotriene intracellular transport (LEUKTRA4tr)
   leukotriene A4(1-) [cytoplasm] <-> leukotriene A4(1-) [endoplasmic reticulum]

32. leukotriene intracellular transport (LEUKTRD4tr)
   leukotriene D4 [cytoplasm] <-> leukotriene D4 [endoplasmic reticulum]

33. mannose efflux from endoplasmic reticulum (MANter)
   D-mannose [endoplasmic reticulum] -> D-mannose [cytoplasm]

34. NADPH transporter, endoplasmic reticulum (NADPHtru)
   NADPH(4-) [cytoplasm] -> NADPH(4-) [endoplasmic reticulum]

35. NADP transporter, endoplasmic reticulum (NADPtru)
   NADP(3-) [endoplasmic reticulum] -> NADP(3-) [cytoplasm]

36. O2  transport, endoplasmic reticulum (O2ter)
   dioxygen [cytoplasm] <-> dioxygen [endoplasmic reticulum]

37. phosphatidylethanolamine scramblase (PE_HSter)
   phosphatidylethanolamine [cytoplasm] <-> phosphatidylethanolamine [endoplasmic reticulum]

38. phosphate transport, endoplasmic reticulum (PIter)
   phosphate [endoplasmic reticulum] <-> phosphate [cytoplasm]
   Genes: HGNC:4061

39. Diphosphate transporter, endoplasmic reticulum (PPItr)
   diphosphate(3-) [cytoplasm] <-> diphosphate(3-) [endoplasmic reticulum]

40. Utilized transport (r2521)
   phosphate [endoplasmic reticulum] + diphosphate(3-) [cytoplasm] <-> phosphate [cytoplasm] + diphosphate(3-) [endoplasmic reticulum]

41. retinoyl glucuronide efflux (13-cis) (RETNGLCt2)
   1-O-all-trans-retinoyl-beta-glucuronic acid [cytoplasm] -> 1-O-all-trans-retinoyl-beta-glucuronic acid [extracellular space]

42. sphingosine-1-phosphate transport (SPHS1Ptr)
   sphingosine 1-phosphate(1-) [cytoplasm] <-> sphingosine 1-phosphate(1-) [endoplasmic reticulum]

43. glucuronidated compound transport (TSTSTERONEGLCtr)
   testosterone 17-glucosiduronic acid [cytoplasm] <-> testosterone 17-glucosiduronic acid [endoplasmic reticulum]

44. testosterone intracellular transport (TSTSTERONEtr)
   testosterone [endoplasmic reticulum] <-> testosterone [cytoplasm]

45. lipid, flip-flop intracellular transport (XOLDIOLONEt)
   7alpha,12alpha-dihydroxycholest-4-en-3-one [cytoplasm] <-> 7alpha,12alpha-dihydroxycholest-4-en-3-one [endoplasmic reticulum]

46. 27 trihydroxy cholesterol transport (XOLTRI27tc)
   7alpha,26-dihydroxycholesterol [endoplasmic reticulum] <-> 7alpha,26-dihydroxycholesterol [cytoplasm]

47. Free diffusion (r0841)
   D-ribulose 5-phosphate(2-) [cytoplasm] <-> D-ribulose 5-phosphate(2-) [endoplasmic reticulum]

48. Postulated transport reaction (r0968)
   aldehydo-N-acetyl-D-mannosamine [endoplasmic reticulum] -> aldehydo-N-acetyl-D-mannosamine [extracellular space]

49. Postulated transport reaction (r1010)
   N-[(R)-pantothenoyl]-L-cysteinate [cytoplasm] <-> N-[(R)-pantothenoyl]-L-cysteinate [mitochondrion]

50. Transport reaction (r1011)
   3alpha,7alpha-dihydroxy-5beta-cholestan-26-oic acid [cytoplasm] -> 3alpha,7alpha-dihydroxy-5beta-cholestan-26-oic acid [endoplasmic reticulum]

51. Transport reaction (r1013)
   3alpha,7alpha,12alpha-trihydroxy-5beta-cholestan-26-oic acid [cytoplasm] -> 3alpha,7alpha,12alpha-trihydroxy-5beta-cholestan-26-oic acid [endoplasmic reticulum]

52. Transport reaction (r1318)
   linoleoyl-CoA [cytoplasm] <-> linoleoyl-CoA [endoplasmic reticulum]

53. ATP-binding Cassette (ABC) TCDB:3.A.1.208.8 (r2505)
   taurolithocholic acid sulfate(2-) [cytoplasm] + ATP(4-) [cytoplasm] + H2O [cytoplasm] -> taurolithocholic acid sulfate(2-) [extracellular space] + ADP(3-) [cytoplasm] + H+ [cytoplasm] + phosphate [cytoplasm]
   Genes: HGNC:51

54. Utilized transport (r2537)
   gamma-linolenoyl-CoA(4-) [cytoplasm] <-> gamma-linolenoyl-CoA(4-) [endoplasmic reticulum]

55. transport of Farnesyl diphosphate into the endoplasmic reticulum (FRDPtcr)
   2-trans,6-trans-farnesyl diphosphate(3-) [cytoplasm] <-> 2-trans,6-trans-farnesyl diphosphate(3-) [endoplasmic reticulum]

56. UDPGlcA endoplasmic reticulum transport via UMP antiport (UDPGLCAter)
   UDP-alpha-D-glucuronate(3-) [endoplasmic reticulum] + UMP(2-) [cytoplasm] <-> UDP-alpha-D-glucuronate(3-) [cytoplasm] + UMP(2-) [endoplasmic reticulum]
   Genes: HGNC:20800

57. UDP-Glc endoplasmic reticulum transport via CMP antiport (UDPGLCter)
   UDP-D-glucose(2-) [cytoplasm] + UMP(2-) [endoplasmic reticulum] <-> UDP-D-glucose(2-) [endoplasmic reticulum] + UMP(2-) [cytoplasm]

58. Drug/Metabolite Transporter (DMT) TCDB:2.A.7.12.7 (r0845)
   UDP-N-acetyl-alpha-D-glucosamine(2-) [cytoplasm] + UMP(2-) [endoplasmic reticulum] -> UDP-N-acetyl-alpha-D-glucosamine(2-) [endoplasmic reticulum] + UMP(2-) [cytoplasm]
   Genes: HGNC:11023

59. Mitochondrial Carrier (MC) TCDB:2.A.29.8.3 (r0995)
   O-acetyl-L-carnitine [endoplasmic reticulum] + (R)-carnitine [cytoplasm] <-> O-acetyl-L-carnitine [cytoplasm] + (R)-carnitine [endoplasmic reticulum]
   Genes: HGNC:1421

60. Facilitated diffusion (r0998)
   (R)-carnitine [cytoplasm] + O-palmitoyl-L-carnitine [endoplasmic reticulum] <-> (R)-carnitine [endoplasmic reticulum] + O-palmitoyl-L-carnitine [cytoplasm]

61. Facilitated diffusion (r1000)
   (R)-carnitine [cytoplasm] + O-palmitoleoylcarnitine [endoplasmic reticulum] <-> (R)-carnitine [endoplasmic reticulum] + O-palmitoleoylcarnitine [cytoplasm]

62. Facilitated diffusion (r1002)
   (R)-carnitine [cytoplasm] + O-linoelaidylcarnitine [endoplasmic reticulum] <-> (R)-carnitine [endoplasmic reticulum] + O-linoelaidylcarnitine [cytoplasm]

63. Utilized transport (r2511)
   (R)-carnitine [endoplasmic reticulum] + linoleate [cytoplasm] <-> (R)-carnitine [cytoplasm] + linoleate [endoplasmic reticulum]

64. Utilized transport (r2514)
   (R)-carnitine [endoplasmic reticulum] + palmitoleate [cytoplasm] <-> (R)-carnitine [cytoplasm] + palmitoleate [endoplasmic reticulum]